Pathway: Biosynthesis of cofactors - Salipiger bruguierae H15
KEGG pathway sbru01240
Organism: Salipiger bruguierae H15
The steps and any description are KEGG's general ones. This genome's genes are matched to them by orthology.
Only part of this genome's gene assignments is listed here.
Class: Pathway map

## Reactions
  Cobalt-sirohydrochlorin => Cobalt-factor III. Cobalt-sirohydrochlorin + S-Adenosyl-L-methionine <=> Cobalt-factor III + S-Adenosyl-L-homocysteine (R05808, EC 2.1.1.151). Catalysed by precorrin-2/cobalt-factor-2 C20-methyltransferase: PVT71_20850.
  Precorrin 2 => Precorrin 3A. S-Adenosyl-L-methionine + Precorrin 2 <=> S-Adenosyl-L-homocysteine + Precorrin 3A + H+ (R03948, EC 2.1.1.130). Catalysed by precorrin-2/cobalt-factor-2 C20-methyltransferase: PVT71_20850.
  Hydrogenobyrinate a,c diamide => Cob(II)yrinate a,c diamide. Hydrogenobyrinate a,c diamide + Cobalt ion + ATP + H2O <=> Cob(II)yrinate a,c diamide + Orthophosphate + ADP + H+ (R05227, EC 6.6.1.2). Catalysed by cobaltochelatase CobT: cobT (PVT71_11100).
  L-Glutamate => L-Glutamyl-tRNA(Glu). tRNA(Glu) + L-Glutamate + ATP <=> L-Glutamyl-tRNA(Glu) + Diphosphate + AMP (R05578, EC 6.1.1.17). Catalysed by glutamyl-tRNA synthetase: gltX (PVT71_06220), gltX (PVT71_13435).
  Malonyl-[acp] methyl ester => 3-Ketoglutaryl-[acp] methyl ester. Malonyl-[acp] methyl ester + Malonyl-[acyl-carrier protein] <=> 3-Ketoglutaryl-[acp] methyl ester + CO2 + Acyl-carrier protein (R10115, EC 2.3.1.179, 2.3.1.41). Catalysed by 3-oxoacyl-[acyl-carrier-protein] synthase I: fabB (PVT71_03430); 3-oxoacyl-[acyl-carrier-protein] synthase II: fabF (PVT71_11770).
  Glutaryl-[acp] methyl ester => 3-Ketopimeloyl-[acp] methyl ester. Glutaryl-[acp] methyl ester + Malonyl-[acyl-carrier protein] <=> 3-Ketopimeloyl-[acp] methyl ester + CO2 + Acyl-carrier protein (R10119, EC 2.3.1.179, 2.3.1.41). Catalysed by 3-oxoacyl-[acyl-carrier-protein] synthase I: fabB; 3-oxoacyl-[acyl-carrier-protein] synthase II: fabF.
  GTP => 2,5-Diamino-6-(5-phospho-D-ribosylamino)pyrimidin-4(3H)-one. GTP + 4 H2O <=> Formate + 2,5-Diamino-6-(5-phospho-D-ribosylamino)pyrimidin-4(3H)-one + 2 Orthophosphate (R00425, EC 3.5.4.25). Catalysed by 3,4-dihydroxy 2-butanone 4-phosphate synthase / GTP cyclohydrolase II: ribB (PVT71_08480).
  D-Ribulose 5-phosphate => L-3,4-Dihydroxybutan-2-one 4-phosphate. D-Ribulose 5-phosphate <=> L-3,4-Dihydroxybutan-2-one 4-phosphate + Formate (R07281, EC 4.1.99.12). Catalysed by 3,4-dihydroxy 2-butanone 4-phosphate synthase / GTP cyclohydrolase II: ribB.
  O-Phospho-4-hydroxy-L-threonine => 2-Amino-3-oxo-4-phosphonooxybutyrate. O-Phospho-4-hydroxy-L-threonine + NAD+ <=> 2-Amino-3-oxo-4-phosphonooxybutyrate + NADH + H+ (R05681, EC 1.1.1.262). Catalysed by 4-hydroxythreonine-4-phosphate dehydrogenase: pdxA (PVT71_11785).
  2-Amino-3-oxo-4-phosphonooxybutyrate => 3-Amino-2-oxopropyl phosphate. 2-Amino-3-oxo-4-phosphonooxybutyrate <=> 3-Amino-2-oxopropyl phosphate + CO2 (R07406, EC 1.1.1.262). Catalysed by 4-hydroxythreonine-4-phosphate dehydrogenase: pdxA.
  Pantetheine 4'-phosphate => Dephospho-CoA. ATP + Pantetheine 4'-phosphate <=> Diphosphate + Dephospho-CoA (R03035, EC 2.7.7.3). Catalysed by pantetheine-phosphate adenylyltransferase: coaD (PVT71_13805).
  GTP => (8S)-3',8-Cyclo-7,8-dihydroguanosine 5'-triphosphate. GTP + S-Adenosyl-L-methionine + Reduced acceptor <=> (8S)-3',8-Cyclo-7,8-dihydroguanosine 5'-triphosphate + 5'-Deoxyadenosine + L-Methionine + Acceptor (R09394, EC 4.1.99.22). Catalysed by GTP 3',8-cyclase: moaA (PVT71_12210).
  Molybdopterin => Adenylated molybdopterin. ATP + Molybdopterin <=> Diphosphate + Adenylated molybdopterin (R09726, EC 2.7.7.75). Catalysed by molybdopterin adenylyltransferase: moaB (PVT71_21475).
  Enzyme N6-(dihydrolipoyl)lysine <=> Enzyme N6-(lipoyl)lysine. Enzyme N6-(dihydrolipoyl)lysine + NAD+ <=> Enzyme N6-(lipoyl)lysine + NADH + H+ (R07618, EC 1.8.1.4). Catalysed by dihydrolipoyl dehydrogenase: lpdA (PVT71_01055), lpdA (PVT71_03105).
  L-Methionine => S-Adenosyl-L-methionine. Orthophosphate + Diphosphate + S-Adenosyl-L-methionine <=> ATP + L-Methionine + H2O (R00177, EC 2.5.1.6). Catalysed by S-adenosylmethionine synthetase: metK (PVT71_03370).
